A KEGG organism pathway
Organism: Rhodospirillum centenum (Prokaryotes > Bacteria > Alphaproteobacteria > Rhodospirillum)
Derived from the reference map by orthology, which does not show that the pathway is active here.

## Reaction sequence 1
(1) ADP => dADP. dADP + Thioredoxin disulfide + H2O <=> Thioredoxin + ADP (R02017, EC 1.17.4.1). Catalysed by ribonucleoside-diphosphate reductase alpha chain: nrdJ (RC1_0921), nrdA (RC1_3477), RC1_4094; ribonucleoside-diphosphate reductase beta chain: nrdB (RC1_3496).
(2) dADP <=> dATP. ATP + dADP <=> ADP + dATP (R01137, EC 2.7.4.6). Catalysed by nucleoside-diphosphate kinase: ndk (RC1_1554).
(3) New starting compound: GDP => dGDP. dGDP + Thioredoxin disulfide + H2O <=> GDP + Thioredoxin (R02019, EC 1.17.4.1). Catalysed by ribonucleoside-diphosphate reductase alpha chain: nrdJ, nrdA, RC1_4094; ribonucleoside-diphosphate reductase beta chain: nrdB.
(4) dGDP <=> dGTP. ATP + dGDP <=> ADP + dGTP (R01857, EC 2.7.4.6). Catalysed by nucleoside-diphosphate kinase: ndk.
(5) New starting compound: CDP => dCDP. dCDP + Thioredoxin disulfide + H2O <=> Thioredoxin + CDP (R02024, EC 1.17.4.1). Catalysed by ribonucleoside-diphosphate reductase alpha chain: nrdJ, nrdA, RC1_4094; ribonucleoside-diphosphate reductase beta chain: nrdB.
(6) dCDP <=> dCTP. ATP + dCDP <=> ADP + dCTP (R02326, EC 2.7.4.6). Catalysed by nucleoside-diphosphate kinase: ndk.
(7) New starting compound: UDP <=> dUDP. dUDP + Thioredoxin disulfide + H2O <=> Thioredoxin + UDP (R02018, EC 1.17.4.1). Catalysed by ribonucleoside-diphosphate reductase alpha chain: nrdJ, nrdA, RC1_4094; ribonucleoside-diphosphate reductase beta chain: nrdB.
(8) dUDP <=> dUTP. ATP + dUDP <=> ADP + dUTP (R02331, EC 2.7.4.6). Catalysed by nucleoside-diphosphate kinase: ndk.

## Reaction sequence 2
(1) UDP <=> dUDP. Reaction R02018 (nrdJ, nrdA, RC1_4094, nrdB), as in step 7 of reaction sequence 1.
(2) dUDP <=> dUTP. Reaction R02331 (ndk), as in step 8 of reaction sequence 1.
(3) dUTP => dUMP. dUTP + H2O <=> dUMP + Diphosphate (R02100, EC 3.6.1.23). Catalysed by dUTP diphosphatase: dut (RC1_3043).
(4) dUMP => dTMP. dUMP + 5,10-Methylenetetrahydrofolate <=> Dihydrofolate + dTMP (R02101, EC 2.1.1.45). Catalysed by thymidylate synthase: thyA (RC1_2002).
(5) dTMP => dTDP. ATP + dTMP <=> ADP + dTDP (R02094, EC 2.7.4.9). Catalysed by dTMP kinase: tmk (RC1_2683).
(6) dTDP <=> dTTP. ATP + dTDP <=> ADP + dTTP (R02093, EC 2.7.4.6). Catalysed by nucleoside-diphosphate kinase: ndk.

## Reaction sequence 3
(1) IMP => Xanthosine 5'-phosphate. IMP + NAD+ + H2O <=> Xanthosine 5'-phosphate + NADH + H+ (R01130, EC 1.1.1.205). Catalysed by IMP dehydrogenase: guaB (RC1_0155).
(2) Xanthosine 5'-phosphate => GMP. ATP + Xanthosine 5'-phosphate + Ammonia <=> AMP + Diphosphate + GMP (R01230, EC 6.3.5.2). Catalysed by GMP synthase (glutamine-hydrolysing): guaA (RC1_3972). Alternatively: ATP + Xanthosine 5'-phosphate + L-Glutamine + H2O <=> AMP + Diphosphate + GMP + L-Glutamate (R01231, EC 6.3.5.2). Catalysed by GMP synthase (glutamine-hydrolysing): guaA.
(3) GMP <=> GDP. ATP + GMP <=> ADP + GDP (R00332, EC 2.7.4.8). Catalysed by guanylate kinase: gmk (RC1_1560).
(4) GDP <=> GTP. ATP + GDP <=> ADP + GTP (R00330, EC 2.7.4.6). Catalysed by nucleoside-diphosphate kinase: ndk.

## Reaction sequence 4
(1) UMP <=> UDP. ATP + UMP <=> ADP + UDP (R00158, EC 2.7.4.22). Catalysed by uridylate kinase: pyrH (RC1_1206).
(2) UDP <=> UTP. ATP + UDP <=> ADP + UTP (R00156, EC 2.7.4.6). Catalysed by nucleoside-diphosphate kinase: ndk.
(3) UTP => CTP. ATP + UTP + Ammonia <=> ADP + Orthophosphate + CTP (R00571, EC 6.3.4.2). Catalysed by CTP synthase: pyrG (RC1_0114). Alternatively: ATP + UTP + L-Glutamine + H2O <=> ADP + Orthophosphate + CTP + L-Glutamate (R00573, EC 6.3.4.2). Catalysed by CTP synthase: pyrG.
(4) CTP <=> CDP. ATP + CDP <=> ADP + CTP (R00570, EC 2.7.4.6). Catalysed by nucleoside-diphosphate kinase: ndk.

## Reaction sequence 5 (genes listed for only part of it)
(1) AMP => IMP. Reaction R00181. No gene is listed for this step.
(2) IMP => Inosine. IMP + H2O <=> Inosine + Orthophosphate (R01126, EC 3.1.3.5). Catalysed by 5'/3'-nucleotidase: surE (RC1_0808), surE (RC1_1035).
(3) From the substrate of step 1: AMP => Adenosine. AMP + H2O <=> Adenosine + Orthophosphate (R00183, EC 3.1.3.5). Catalysed by 5'/3'-nucleotidase: surE.
(4) Adenosine => Inosine. Adenosine + H2O <=> Inosine + Ammonia (R01560, EC 3.5.4.4). Catalysed by adenosine deaminase: add (RC1_3721); purine-nucleoside/S-methyl-5'-thioadenosine phosphorylase / adenosine deaminase: RC1_1904.
(5) Inosine <=> Hypoxanthine. Inosine + Orthophosphate <=> Hypoxanthine + alpha-D-Ribose 1-phosphate (R01863, EC 2.4.2.1). Catalysed by purine-nucleoside/S-methyl-5'-thioadenosine phosphorylase / adenosine deaminase: RC1_1904.
(6) Hypoxanthine => Xanthine. Hypoxanthine + NAD+ + H2O <=> Xanthine + NADH + H+ (R01768, EC 1.17.1.4). Catalysed by xanthine dehydrogenase YagR molybdenum-binding subunit: yagR (RC1_3070); xanthine dehydrogenase YagS FAD-binding subunit: yagS (RC1_3069); xanthine dehydrogenase YagT iron-sulfur-binding subunit: RC1_3068.
(7) Xanthine => Urate. Xanthine + NAD+ + H2O <=> Urate + NADH + H+ (R02103, EC 1.17.1.4). Catalysed by xanthine dehydrogenase YagR molybdenum-binding subunit: yagR; xanthine dehydrogenase YagS FAD-binding subunit: yagS; xanthine dehydrogenase YagT iron-sulfur-binding subunit: RC1_3068.

## Reaction sequence 6
(1) IMP => N6-(1,2-Dicarboxyethyl)-AMP. GTP + IMP + L-Aspartate <=> GDP + Orthophosphate + N6-(1,2-Dicarboxyethyl)-AMP (R01135, EC 6.3.4.4). Catalysed by adenylosuccinate synthase: purA (RC1_1720).
(2) N6-(1,2-Dicarboxyethyl)-AMP => AMP. N6-(1,2-Dicarboxyethyl)-AMP <=> Fumarate + AMP (R01083, EC 4.3.2.2). Catalysed by adenylosuccinate lyase: purB (RC1_3387).
(3) AMP <=> ADP. ATP + AMP <=> 2 ADP (R00127, EC 2.7.4.3). Catalysed by adenylate kinase: RC1_0732.
(4) ADP <=> ATP. ATP + NDP <=> ADP + Nucleoside triphosphate (R00331, EC 2.7.4.6). Catalysed by nucleoside-diphosphate kinase: ndk.

## Reaction sequence 7
(1) GMP => Guanosine. GMP + H2O <=> Guanosine + Orthophosphate (R01227, EC 3.1.3.5). Catalysed by 5'/3'-nucleotidase: surE.
(2) Guanosine <=> Guanine. Guanosine + Orthophosphate <=> Guanine + alpha-D-Ribose 1-phosphate (R02147, EC 2.4.2.1). Catalysed by purine-nucleoside/S-methyl-5'-thioadenosine phosphorylase / adenosine deaminase: RC1_1904.
(3) Guanine => Xanthine. Guanine + H2O <=> Xanthine + Ammonia (R01676, EC 3.5.4.3). Catalysed by guanine deaminase: guaD (RC1_1684).
(4) Xanthine => Urate. Reaction R02103 (yagR, yagS, RC1_3068), as in step 7 of reaction sequence 5.

## Further reactions
- AMP => Adenine. AMP + H2O <=> Adenine + D-Ribose 5-phosphate (R00182, EC 3.2.2.4). Catalysed by AMP nucleosidase: amn (RC1_3927).
- Adenine <=> AMP. AMP + Diphosphate <=> Adenine + 5-Phospho-alpha-D-ribose 1-diphosphate (R00190, EC 2.4.2.7). Catalysed by adenine phosphoribosyltransferase: apt (RC1_1445).
- dGTP => Deoxyguanosine. dGTP + H2O <=> Deoxyguanosine + Triphosphate (R01856, EC 3.1.5.1). Catalysed by dGTPase: dgt (RC1_1024).
- dGMP => Deoxyguanosine. dGMP + H2O <=> Deoxyguanosine + Orthophosphate (R01968, EC 3.1.3.5, 3.1.3.89). Catalysed by 5'/3'-nucleotidase: surE; 5'-nucleotidase: RC1_3756.
- Guanine => GMP. GMP + Diphosphate <=> Guanine + 5-Phospho-alpha-D-ribose 1-diphosphate (R01229, EC 2.4.2.22). Catalysed by xanthine phosphoribosyltransferase: RC1_2738.
- dGMP <=> dGDP. ATP + dGMP <=> ADP + dGDP (R02090, EC 2.7.4.8). Catalysed by guanylate kinase: gmk.
- Uracil => UMP. UMP + Diphosphate <=> Uracil + 5-Phospho-alpha-D-ribose 1-diphosphate (R00966, EC 2.4.2.9). Catalysed by uracil phosphoribosyltransferase: upp (RC1_3121).
- UMP => Uridine. UMP + H2O <=> Uridine + Orthophosphate (R00963, EC 3.1.3.5). Catalysed by 5'/3'-nucleotidase: surE.
- CMP => Cytidine. CMP + H2O <=> Cytidine + Orthophosphate (R00511, EC 3.1.3.5). Catalysed by 5'/3'-nucleotidase: surE.
- CMP <=> CDP. ATP + CMP <=> ADP + CDP (R00512, EC 2.7.4.25). Catalysed by CMP/dCMP kinase: cmk (RC1_2488).
- Cytidine => Uridine. Cytidine + H2O <=> Uridine + Ammonia (R01878, EC 3.5.4.5). Catalysed by cytidine deaminase: cdd (RC1_2266).
- dUMP => dUDP. ATP + dUMP <=> ADP + dUDP (R02098, EC 2.7.4.9). Catalysed by dTMP kinase: tmk.
- dUMP => Deoxyuridine. dUMP + H2O <=> Deoxyuridine + Orthophosphate (R02102, EC 3.1.3.5, 3.1.3.89). Catalysed by 5'/3'-nucleotidase: surE; 5'-nucleotidase: RC1_3756.
- Deoxyuridine => dUMP. ATP + Deoxyuridine <=> ADP + dUMP (R02099, EC 2.7.1.21). Catalysed by thymidine kinase: tdk (RC1_1943).
- dCMP => Deoxycytidine. dCMP + H2O <=> Deoxycytidine + Orthophosphate (R01664, EC 3.1.3.5, 3.1.3.89). Catalysed by 5'/3'-nucleotidase: surE; 5'-nucleotidase: RC1_3756.
- dCMP <=> dCDP. ATP + dCMP <=> ADP + dCDP (R01665, EC 2.7.4.25). Catalysed by CMP/dCMP kinase: cmk.
- Deoxycytidine => Deoxyuridine. Deoxycytidine + H2O <=> Deoxyuridine + Ammonia (R02485, EC 3.5.4.5). Catalysed by cytidine deaminase: cdd.
- dCTP => dUTP. dCTP + H2O <=> dUTP + Ammonia (R02325, EC 3.5.4.13). Catalysed by dCTP deaminase: dcd (RC1_1654).
- dTMP => Thymidine. dTMP + H2O <=> Thymidine + Orthophosphate (R01569, EC 3.1.3.5, 3.1.3.89). Catalysed by 5'/3'-nucleotidase: surE; 5'-nucleotidase: RC1_3756.
- Thymidine => dTMP. ATP + Thymidine <=> ADP + dTMP (R01567, EC 2.7.1.21). Catalysed by thymidine kinase: tdk.
- Thymidine <=> Thymine. Thymidine + Orthophosphate <=> Thymine + 2-Deoxy-D-ribose 1-phosphate (R01570, EC 2.4.2.4). Catalysed by thymidine phosphorylase: deoA (RC1_2274).
- dTTP => dTMP. dTTP + H2O <=> dTMP + Diphosphate (R11323, EC 3.6.1.9, 3.6.1.-). Catalysed by nucleoside triphosphate diphosphatase: RC1_0140; nucleoside triphosphate pyrophosphatase: maf (RC1_1646), RC1_2800.
- Adenosine <=> Adenine. Adenosine + Orthophosphate <=> Adenine + alpha-D-Ribose 1-phosphate (R01561, EC 2.4.2.1). Catalysed by purine-nucleoside/S-methyl-5'-thioadenosine phosphorylase / adenosine deaminase: RC1_1904.
- Xanthine => Xanthosine 5'-phosphate. Xanthosine 5'-phosphate + Diphosphate <=> Xanthine + 5-Phospho-alpha-D-ribose 1-diphosphate (R02142, EC 2.4.2.22). Catalysed by xanthine phosphoribosyltransferase: RC1_2738.
- Xanthosine 5'-phosphate => Xanthosine. Xanthosine 5'-phosphate + H2O <=> Xanthosine + Orthophosphate (R02719, EC 3.1.3.5). Catalysed by 5'/3'-nucleotidase: surE.
- ATP => AMP. ATP + H2O <=> AMP + Diphosphate (R00087, EC 3.6.1.9). Catalysed by nucleoside triphosphate diphosphatase: RC1_0140.
- ATP => dATP. ATP + Formate <=> dATP + CO2 + H2O (R11634, EC 1.1.98.6). Catalysed by ribonucleoside-triphosphate reductase (formate): nrdD (RC1_0319).
- GTP => GMP. GTP + H2O <=> GMP + Diphosphate (R00426, EC 3.6.1.9). Catalysed by nucleoside triphosphate diphosphatase: RC1_0140.
- GTP => dGTP. GTP + Formate <=> dGTP + CO2 + H2O (R11633, EC 1.1.98.6). Catalysed by ribonucleoside-triphosphate reductase (formate): nrdD.
- UTP => UMP. UTP + H2O <=> UMP + Diphosphate (R00662, EC 3.6.1.9, 3.6.1.-). Catalysed by nucleoside triphosphate diphosphatase: RC1_0140; nucleoside triphosphate pyrophosphatase: maf, RC1_2800.
- UTP => dUTP. UTP + Formate <=> dUTP + CO2 + H2O (R11635, EC 1.1.98.6). Catalysed by ribonucleoside-triphosphate reductase (formate): nrdD.
- CTP => CMP. CTP + H2O <=> CMP + Diphosphate (R00515, EC 3.6.1.9, 3.6.1.-). Catalysed by nucleoside triphosphate diphosphatase: RC1_0140; nucleoside triphosphate pyrophosphatase: maf, RC1_2800.
- CTP => dCTP. CTP + Formate <=> dCTP + CO2 + H2O (R11636, EC 1.1.98.6). Catalysed by ribonucleoside-triphosphate reductase (formate): nrdD.
- XTP => Xanthosine 5'-phosphate. XTP + H2O <=> Xanthosine 5'-phosphate + Diphosphate (R02720, EC 3.6.1.66). Catalysed by XTP/dITP diphosphohydrolase: rdgB (RC1_2961).
- dIDP <=> dITP. ATP + dIDP <=> ADP + dITP (R03530, EC 2.7.4.6). Catalysed by nucleoside-diphosphate kinase: ndk.
- dITP => 2'-Deoxyinosine 5'-phosphate. dITP + H2O <=> 2'-Deoxyinosine 5'-phosphate + Diphosphate (R03531, EC 3.6.1.66). Catalysed by XTP/dITP diphosphohydrolase: rdgB.
- 2'-Deoxyinosine 5'-phosphate => Deoxyinosine. 2'-Deoxyinosine 5'-phosphate + H2O <=> Deoxyinosine + Orthophosphate (R12958, EC 3.1.3.5, 3.1.3.89). Catalysed by 5'/3'-nucleotidase: surE; 5'-nucleotidase: RC1_3756.
- IDP <=> ITP. ATP + IDP <=> ADP + ITP (R00722, EC 2.7.4.6). Catalysed by nucleoside-diphosphate kinase: ndk.
- dAMP <=> dADP. ATP + dAMP <=> ADP + dADP (R01547, EC 2.7.4.3). Catalysed by adenylate kinase: RC1_0732.
- dAMP => Deoxyadenosine. dAMP + H2O <=> Deoxyadenosine + Orthophosphate (R02088, EC 3.1.3.5, 3.1.3.89). Catalysed by 5'/3'-nucleotidase: surE; 5'-nucleotidase: RC1_3756.
- Deoxyadenosine => Deoxyinosine. Deoxyadenosine + H2O <=> Deoxyinosine + Ammonia (R02556, EC 3.5.4.4). Catalysed by adenosine deaminase: add.

This pathway is Nucleotide metabolism - Rhodospirillum centenum.
KEGG pathway rce01232
Class: Pathway map

## Modules complete in this genome
- Adenine ribonucleotide biosynthesis, IMP => ADP,ATP (M00049)
- Guanine ribonucleotide biosynthesis, IMP => GDP,GTP (M00050)
- Pyrimidine ribonucleotide biosynthesis, UMP => UDP/UTP,CDP/CTP (M00052)
- Deoxyribonucleotide biosynthesis, ADP/GDP/CDP/UDP => dATP/dGTP/dCTP/dUTP (M00053)
- Pyrimidine deoxyribonucleotide biosynthesis, UDP => dTTP (M00938)
- Guanine ribonucleotide degradation, GMP => Urate (M00959)
- Adenine ribonucleotide degradation, AMP => Urate (M00958)
